AGORA2 Escherichia coli KTE126: Lysine metabolism
Organism: Escherichia coli KTE126
20 reactions and 24 genes.

- N2-Acetyl-L-aminoadipyl-delta-phosphate + Nicotinamide adenine dinucleotide phosphate - reduced → N2-Acetyl-L-aminoadipate semialdehyde + Nicotinamide adenine dinucleotide phosphate + hydrogenphosphate in the cytosol. Lysine biosynthesis AAA pathway 2/AcetylCoA to Lysine, encoded by WP_001289165.1 or WP_001553553.1 or A1YC_RS04045.
- Water + Lysopine + Nicotinamide adenine dinucleotide phosphate ⇌ proton + L-lysine + Nicotinamide adenine dinucleotide phosphate - reduced + Pyruvate in the cytosol. N2-(D-1-carboxylethyl)-L-lysine:NADP+ oxidoreductase (L-lysine-forming), encoded by A1YC_RS15705 or WP_001552508.1.
- L-lysine ⇌ (3S)-3,6-Diaminohexanoate in the cytosol. Lysine 2,3-aminomutase (EC 5.4.3.2), encoded by A1YC_RS22540.
- proton + L-lysine → 1,5-Diaminopentane + Carbon dioxide in the cytosol. lysine decarboxylase (EC 4.1.1.18), encoded by (WP_000978667.1 or WP_001295380.1) or A1YC_RS22615 or A1YC_RS20360.
- 1,5-Diaminopentane + 2-Oxoglutarate → L-glutamate + Water + proton + Piperideine in the cytosol. Cadaverine aminotranferase, no gene assigned.
- 5-Aminopentanoate + 2-Oxoglutarate ⇌ L-glutamate + 5-Oxopentanoate in the cytosol. 5-aminopentanoate:2-oxoglutarate aminotransferase (EC 2.6.1.48), no gene assigned.
- 2-Oxoglutarate + N-Succinyl-LL-2,6-diaminoheptanedioate ⇌ L-glutamate + N-Succinyl-2-L-amino-6-oxoheptanedioate in the cytosol. succinyldiaminopimelate transaminase (EC 2.6.1.17), encoded by 1182713.3.3963_8.peg.
- Water + Nicotinamide adenine dinucleotide + 5-Oxopentanoate ⇌ Glutarate + 2 proton + Nicotinamide adenine dinucleotide - reduced in the cytosol. glutarate-semialdehyde:NAD+ oxidoreductase (EC 1.2.1.20), no gene assigned.
- ATP + Coenzyme A + Glutarate → ADP + glutaryl-CoA(5-) + hydrogenphosphate in the cytosol. glutaryl-CoA synthetase (EC 6.2.1.6), no gene assigned.
- 2 Water + Nicotinamide adenine dinucleotide + Piperideine → 5-Aminopentanoate + proton + Nicotinamide adenine dinucleotide - reduced in the cytosol. Piperideine dehydrogenase (EC 1.5.1), no gene assigned.
- L-lysine ⇌ D-lysine in the cytosol. Lysine racemase, encoded by A1YC_RS01330 or A1YC_RS05915.
- L-Aspartate 4-semialdehyde + Pyruvate ⇌ 4-hydroxy-tetrahydrodipicolinate + Water + proton in the cytosol. 4-hydroxy-tetrahydrodipicolinate synthase, encoded by 1182713.3.1812.peg or 1182713.3.3772.peg or 1182713.3.39.peg.
- 4-hydroxy-tetrahydrodipicolinate + proton + Nicotinamide adenine dinucleotide - reduced ⇌ Water + Nicotinamide adenine dinucleotide + 2,3,4,5-Tetrahydrodipicolinate in the cytosol. 4-hydroxy-tetrahydrodipicolinate reductase, encoded by 1182713.3.452.peg.
- Water + Succinyl-CoA + 2,3,4,5-Tetrahydrodipicolinate → Coenzyme A + N-Succinyl-2-L-amino-6-oxoheptanedioate in the cytosol. tetrahydrodipicolinate succinylase (EC 2.3.1.117), encoded by 1182713.3.593.peg.
- Water + N6-Acetyl-LL-2,6-diaminoheptanedioate ⇌ LL-2,6-Diaminoheptanedioate + Acetate in the cytosol. N-acetyl-L,L-diaminopimelate deacetylase (EC 3.5.1.47), encoded by 1182713.3.4578_17.peg.
- LL-2,6-Diaminoheptanedioate ⇌ meso-2,6-Diaminoheptanedioate in the cytosol. diaminopimelate epimerase (EC 5.1.1.7), encoded by WP_001160654.1 or A1YC_RS01615.
- meso-2,6-Diaminoheptanedioate + proton → Carbon dioxide + L-lysine in the cytosol. diaminopimelate decarboxylase (EC 4.1.1.20), encoded by 1182713.3.3473_21.peg.
- S-Adenosyl-L-methionine + Peptidyl-L-lysine → Protein N6-Methyl-L-Lysine + S-Adenosyl-L-homocysteine in the cytosol. HMR 6975 (EC 2.1.1.43), encoded by A1YC_RS06430.
- Protein N6-Methyl-L-Lysine + S-Adenosyl-L-methionine → Protein N6,N6-dimethyl-L-lysine + S-Adenosyl-L-homocysteine in the cytosol. S-Adenosyl-L-Methionine:Cytochrome-C-L-Lysine N6-Methyltransferase (EC 2.1.1.43), encoded by A1YC_RS06430.
- Water + N-Succinyl-LL-2,6-diaminoheptanedioate → LL-2,6-Diaminoheptanedioate + Succinate in the cytosol. succinyl-diaminopimelate desuccinylase (EC 3.5.1.18), encoded by 1182713.3.3765.peg.

Genes: 1182713.3.452.peg, 1182713.3.1812.peg, 1182713.3.3772.peg, 1182713.3.39.peg, WP_001289165.1, WP_001553553.1, A1YC_RS04045, A1YC_RS15705, WP_001552508.1, 1182713.3.4578_17.peg, 1182713.3.3473_21.peg, WP_001160654.1, A1YC_RS01615, A1YC_RS06430, A1YC_RS22540, WP_000978667.1, WP_001295380.1, A1YC_RS22615, A1YC_RS20360, A1YC_RS01330, A1YC_RS05915, 1182713.3.3765.peg, 1182713.3.3963_8.peg, 1182713.3.593.peg